A KEGG organism pathway
Organism: Lactococcus formosensis (Prokaryotes > Bacteria > Bacilli > Lactococcus)
Derived from the reference map by orthology, which does not show that the pathway is active here.
Only part of this genome's gene assignments is listed here.

Reaction sequence 1:
1) Glycerone phosphate <=> D-Glyceraldehyde 3-phosphate. D-Glyceraldehyde 3-phosphate <=> Glycerone phosphate (R01015, EC 5.3.1.1). Catalysed by triosephosphate isomerase (TIM): tpiA (LMK00_03495).
2) D-Glyceraldehyde 3-phosphate <=> 3-Phospho-D-glyceroyl phosphate. D-Glyceraldehyde 3-phosphate + Orthophosphate + NAD+ <=> 3-Phospho-D-glyceroyl phosphate + NADH + H+ (R01061, EC 1.2.1.12). Catalysed by glyceraldehyde 3-phosphate dehydrogenase (phosphorylating): gap (LMK00_11445).
3) 3-Phospho-D-glyceroyl phosphate <=> 3-Phospho-D-glycerate. ATP + 3-Phospho-D-glycerate <=> ADP + 3-Phospho-D-glyceroyl phosphate (R01512, EC 2.7.2.3). Catalysed by phosphoglycerate kinase: LMK00_10575.
4) 3-Phospho-D-glycerate <=> 2-Phospho-D-glycerate. 2-Phospho-D-glycerate <=> 3-Phospho-D-glycerate (R01518, EC 5.4.2.11). Catalysed by 2,3-bisphosphoglycerate-dependent phosphoglycerate mutase: LMK00_01025.
5) 2-Phospho-D-glycerate <=> Phosphoenolpyruvate. 2-Phospho-D-glycerate <=> Phosphoenolpyruvate + H2O (R00658, EC 4.2.1.11). Catalysed by enolase 1/2/3: eno (LMK00_08655).
6) Phosphoenolpyruvate => Pyruvate. ATP + Pyruvate <=> ADP + Phosphoenolpyruvate (R00200, EC 2.7.1.40). Catalysed by pyruvate kinase: pyk (LMK00_03305).

Reaction sequence 2:
1) L-Glutamate => L-Glutamyl 5-phosphate. ATP + L-Glutamate <=> ADP + L-Glutamyl 5-phosphate (R00239, EC 2.7.2.11). Catalysed by glutamate 5-kinase: proB (LMK00_05990).
2) L-Glutamyl 5-phosphate => L-Glutamate 5-semialdehyde. L-Glutamate 5-semialdehyde + Orthophosphate + NADP+ <=> L-Glutamyl 5-phosphate + NADPH + H+ (R03313, EC 1.2.1.41). Catalysed by glutamate-5-semialdehyde dehydrogenase: LMK00_05985.
3) L-Glutamate 5-semialdehyde => (S)-1-Pyrroline-5-carboxylate. L-Glutamate 5-semialdehyde <=> (S)-1-Pyrroline-5-carboxylate + H2O (R03314). Non-enzymatic.
4) (S)-1-Pyrroline-5-carboxylate => L-Proline. L-Proline + NADP+ <=> (S)-1-Pyrroline-5-carboxylate + NADPH + H+ (R01251, EC 1.5.1.2). Catalysed by pyrroline-5-carboxylate reductase: proC (LMK00_09560).

Reaction sequence 3:
1) L-Serine => O-Acetyl-L-serine. L-Serine + Acetyl-CoA <=> O-Acetyl-L-serine + CoA (R00586, EC 2.3.1.30). Catalysed by serine O-acetyltransferase: cysE (LMK00_09405).
2) O-Acetyl-L-serine + Hydrogen sulfide => L-Cysteine. O-Acetyl-L-serine + Hydrogen sulfide <=> L-Cysteine + Acetate (R00897, EC 2.5.1.47). Catalysed by cysteine synthase: cysK (LMK00_01615).

Reaction sequence 4 (genes listed for only part of it):
1) Phosphoenolpyruvate + D-Erythrose 4-phosphate => 2-Dehydro-3-deoxy-D-arabino-heptonate 7-phosphate. Phosphoenolpyruvate + D-Erythrose 4-phosphate + H2O <=> 2-Dehydro-3-deoxy-D-arabino-heptonate 7-phosphate + Orthophosphate (R01826, EC 2.5.1.54). Catalysed by 3-deoxy-7-phosphoheptulonate synthase: LMK00_00300.
2) 2-Dehydro-3-deoxy-D-arabino-heptonate 7-phosphate => 3-Dehydroquinate. 2-Dehydro-3-deoxy-D-arabino-heptonate 7-phosphate <=> 3-Dehydroquinate + Orthophosphate (R03083, EC 4.2.3.4). Catalysed by 3-dehydroquinate synthase: aroB (LMK00_02215).
3) 3-Dehydroquinate => 3-Dehydroshikimate. 3-Dehydroquinate <=> 3-Dehydroshikimate + H2O (R03084, EC 4.2.1.10). Catalysed by 3-dehydroquinate dehydratase I: aroD (LMK00_02725).
4) 3-Dehydroshikimate => Shikimate. Reaction R02413.
5) Shikimate => Shikimate 3-phosphate. ATP + Shikimate <=> ADP + Shikimate 3-phosphate (R02412, EC 2.7.1.71). Catalysed by shikimate kinase: LMK00_02280.
6) Shikimate 3-phosphate => 5-O-(1-Carboxyvinyl)-3-phosphoshikimate. Phosphoenolpyruvate + Shikimate 3-phosphate <=> Orthophosphate + 5-O-(1-Carboxyvinyl)-3-phosphoshikimate (R03460, EC 2.5.1.19). Catalysed by 3-phosphoshikimate 1-carboxyvinyltransferase: aroA (LMK00_02275).
7) 5-O-(1-Carboxyvinyl)-3-phosphoshikimate => Chorismate. 5-O-(1-Carboxyvinyl)-3-phosphoshikimate <=> Chorismate + Orthophosphate (R01714, EC 4.2.3.5). Catalysed by chorismate synthase: aroC (LMK00_02235).

Reaction sequence 5 (genes listed for only part of it):
1) D-Fructose 6-phosphate + D-Glyceraldehyde 3-phosphate <=> D-Erythrose 4-phosphate + D-Xylulose 5-phosphate (R01067, EC 2.2.1.1). Catalysed by transketolase: tkt (LMK00_07955).
2) D-Erythrose 4-phosphate + D-Fructose 6-phosphate <=> Sedoheptulose 7-phosphate + D-Glyceraldehyde 3-phosphate. Reaction R08575.
3) Sedoheptulose 7-phosphate + D-Glyceraldehyde 3-phosphate <=> D-Ribose 5-phosphate + D-Xylulose 5-phosphate (R01641, EC 2.2.1.1). Catalysed by transketolase: tkt.
4) D-Xylulose 5-phosphate <=> D-Ribulose 5-phosphate. D-Ribulose 5-phosphate <=> D-Xylulose 5-phosphate (R01529, EC 5.1.3.1). Catalysed by ribulose-phosphate 3-epimerase: rpe (LMK00_09740).
5) D-Ribulose 5-phosphate <=> D-Ribose 5-phosphate. D-Ribose 5-phosphate <=> D-Ribulose 5-phosphate (R01056, EC 5.3.1.6). Catalysed by ribose 5-phosphate isomerase A: rpiA (LMK00_11380).

Reaction sequence 6 (genes listed for only part of it):
1) L-Methionine => S-Adenosyl-L-methionine. Orthophosphate + Diphosphate + S-Adenosyl-L-methionine <=> ATP + L-Methionine + H2O (R00177, EC 2.5.1.6). Catalysed by S-adenosylmethionine synthetase: metK (LMK00_09625).
2) S-Adenosyl-L-methionine => S-Adenosyl-L-homocysteine. Reaction R10404.
3) S-Adenosyl-L-homocysteine => S-Ribosyl-L-homocysteine. S-Adenosyl-L-homocysteine + H2O <=> S-Ribosyl-L-homocysteine + Adenine (R00194, EC 3.2.2.9). Catalysed by adenosylhomocysteine nucleosidase: LMK00_09540.
4) S-Ribosyl-L-homocysteine => L-Homocysteine. S-Ribosyl-L-homocysteine <=> (S)-4,5-Dihydroxypentane-2,3-dione + L-Homocysteine (R01291, EC 4.4.1.21). Catalysed by S-ribosylhomocysteine lyase: LMK00_10525.
5) L-Homocysteine => L-Cystathionine. Reaction R10305.
6) L-Cystathionine => L-Cysteine. Reaction R01001.

Reaction sequence 7 (genes listed for only part of it):
1) D-Ribulose 5-phosphate + Formaldehyde <=> D-arabino-Hex-3-ulose 6-phosphate. Reaction R05338.
2) D-arabino-Hex-3-ulose 6-phosphate <=> D-Fructose 6-phosphate. Reaction R05339.
3) D-Fructose 6-phosphate <=> D-Fructose 1,6-bisphosphate. ATP + D-Fructose 6-phosphate <=> ADP + D-Fructose 1,6-bisphosphate (R00756, EC 2.7.1.11). Catalysed by 6-phosphofructokinase 1: pfkA (LMK00_03300).
4) D-Fructose 1,6-bisphosphate <=> D-Glyceraldehyde 3-phosphate. D-Fructose 1,6-bisphosphate <=> Glycerone phosphate + D-Glyceraldehyde 3-phosphate (R01068, EC 4.1.2.13). Catalysed by fructose-bisphosphate aldolase, class II: LMK00_09685.

Further reactions:
  Pyruvate => (S)-2-Acetolactate. (S)-2-Acetolactate + CO2 <=> 2 Pyruvate (R00226, EC 2.2.1.6). Catalysed by acetolactate synthase I/II/III large subunit: alsS (LMK00_05660).
  3-Methyl-2-oxobutanoic acid <=> L-Valine. L-Valine + 2-Oxoglutarate <=> 3-Methyl-2-oxobutanoic acid + L-Glutamate (R01214, EC 2.6.1.42). Catalysed by branched-chain amino acid aminotransferase: LMK00_05240.
  2-Oxobutanoate => (S)-2-Aceto-2-hydroxybutanoate. Pyruvate + 2-Oxobutanoate <=> (S)-2-Aceto-2-hydroxybutanoate + CO2 (R08648, EC 2.2.1.6). Catalysed by acetolactate synthase I/II/III large subunit: alsS.
  (S)-3-Methyl-2-oxopentanoic acid <=> L-Isoleucine. L-Isoleucine + 2-Oxoglutarate <=> (S)-3-Methyl-2-oxopentanoic acid + L-Glutamate (R02199, EC 2.6.1.42). Catalysed by branched-chain amino acid aminotransferase: LMK00_05240.
  N-Succinyl-LL-2,6-diaminoheptanedioate => LL-2,6-Diaminoheptanedioate. N-Succinyl-LL-2,6-diaminoheptanedioate + H2O <=> Succinate + LL-2,6-Diaminoheptanedioate (R02734, EC 3.5.1.18). Catalysed by succinyl-diaminopimelate desuccinylase: LMK00_05160, LMK00_06485, LMK00_07225.
  L-Cystathionine => L-Homocysteine. L-Cystathionine + H2O <=> L-Homocysteine + Ammonia + Pyruvate (R01286, EC 4.4.1.13). Catalysed by cysteine-S-conjugate beta-lyase: LMK00_05825; cysteine-S-conjugate beta-lyase: LMK00_02995.
  L-Threonine => 2-Oxobutanoate. L-Threonine <=> 2-Oxobutanoate + Ammonia (R00996, EC 4.3.1.19). Catalysed by threonine dehydratase: tdcB (LMK00_10510).
  Carbamoyl phosphate + L-Ornithine => L-Citrulline. Carbamoyl phosphate + L-Ornithine <=> Orthophosphate + L-Citrulline (R01398, EC 2.1.3.3). Catalysed by ornithine carbamoyltransferase: argF (LMK00_00440).
  Chorismate <=> Prephenate (R01715, EC 5.4.99.5). Catalysed by chorismate mutase: LMK00_11235.
  D-Ribose 5-phosphate => 5-Phospho-alpha-D-ribose 1-diphosphate. ATP + D-Ribose 5-phosphate <=> AMP + 5-Phospho-alpha-D-ribose 1-diphosphate (R01049, EC 2.7.6.1). Catalysed by ribose-phosphate pyrophosphokinase: LMK00_07675, LMK00_09455.
  Pyruvate => Oxaloacetate. ATP + Pyruvate + HCO3- <=> ADP + Orthophosphate + Oxaloacetate (R00344, EC 6.4.1.1). Catalysed by pyruvate carboxylase: LMK00_01775.
  L-Aspartate => L-Alanine. L-Aspartate <=> L-Alanine + CO2 (R00397, EC 4.1.1.12). Catalysed by aspartate 4-decarboxylase: LMK00_03500.
  L-Aspartate => L-Asparagine. ATP + L-Aspartate + Ammonia <=> AMP + Diphosphate + L-Asparagine (R00483, EC 6.3.1.1). Catalysed by aspartate--ammonia ligase: asnA (LMK00_05930).
  L-Glutamate => L-Glutamine. ATP + L-Glutamate + Ammonia <=> ADP + Orthophosphate + L-Glutamine (R00253, EC 6.3.1.2). Catalysed by glutamine synthetase: glnA (LMK00_11245).
  Glycine <=> L-Serine. 5,10-Methylenetetrahydrofolate + Glycine + H2O <=> Tetrahydrofolate + L-Serine (R00945, EC 2.1.2.1). Catalysed by glycine hydroxymethyltransferase: LMK00_08995.
  L-Serine => Pyruvate. L-Serine <=> Pyruvate + Ammonia (R00220, EC 4.3.1.17, 4.3.1.19). Catalysed by L-serine dehydratase: sdaAA (LMK00_07625), sdaAB (LMK00_07630); threonine dehydratase: tdcB.
  (S)-1-Pyrroline-5-carboxylate => L-Proline. L-Proline + NAD+ <=> (S)-1-Pyrroline-5-carboxylate + NADH + H+ (R01248, EC 1.5.1.2). Catalysed by pyrroline-5-carboxylate reductase: proC.
  O-Phospho-L-serine => L-Cysteine. O-Phospho-L-serine + Hydrogen sulfide <=> L-Cysteine + Orthophosphate (R07274, EC 2.5.1.47). Catalysed by cysteine synthase: cysK.
  L-Leucine <=> 4-Methyl-2-oxopentanoate. L-Leucine + 2-Oxoglutarate <=> 4-Methyl-2-oxopentanoate + L-Glutamate (R01090, EC 2.6.1.42). Catalysed by branched-chain amino acid aminotransferase: LMK00_05240.

The pathway described above: Biosynthesis of amino acids - Lactococcus formosensis
KEGG pathway lfo01230
Class: Pathway map

Modules complete in this genome:
  Cysteine biosynthesis, serine => cysteine (M00021)
  Glycolysis, core module involving three-carbon compounds (M00002)
  PRPP biosynthesis, ribose-5P => PRPP (M00005)
  Proline biosynthesis, glutamate => proline (M00015)
